Porphyrin and chlorophyll metabolism in Clostridioides difficile 630
Subsystem of Clostridium_difficile_630_SEED_model (csbl/Jenior_CdifficileGENRE_2021), a genome-scale metabolic model of Clostridioides difficile 630. It holds 22 reactions and 12 genes.
The model file names no subsystems; reactions are grouped by the subsystem or pathway that their identifiers have in BiGG, VMH, KEGG or MetaCyc, so a group may be only a fragment of its pathway.

1. 5 aminolevulinate hydro lyase adding 5 aminolevulinate and cyclizing porphobilinogen forming, EC 4.2.1.24
   2 5-Aminolevulinate => 2 H2O + H+ + Porphobilinogen  (cytosol_0)
   Genes: fig|272563.8.peg.3582

2. porphobilinogen 4 2 carboxyethyl 3 carboxymethylpyrrol 2 ylmethyltransferase hydrolysing, EC 2.5.1.61, 4.3.1.8
   H2O + 4 Porphobilinogen => 4 NH3 + Hydroxymethylbilane  (cytosol_0)
   Genes: fig|272563.8.peg.3584

3. Hydroxymethylbilane hydro-lyase(cyclizing), EC 4.2.1.75
   Hydroxymethylbilane <=> H2O + UroporphyrinogenIII  (cytosol_0)
   Genes: fig|272563.8.peg.3583

4. L-threonine-O-3-phosphate carboxy-lyase, EC 4.1.1.81
   H+ + L-Threonine phosphate => CO2 + (R)-1-Aminopropan-2-yl phosphate  (cytosol_0)
   Genes: fig|272563.8.peg.3595

5. adenosylcobyric acid:(R)-1-aminopropan-2-yl phosphate ligase, EC 6.3.1.10
   ATP + (R)-1-Aminopropan-2-yl phosphate + Adenosylcobyric acid <=> ADP + Phosphate + H+ + Adenosyl cobinamide phosphate  (cytosol_0)
   Genes: fig|272563.8.peg.3596

6. Adenosyl cobinamide kinase, EC 2.7.1.156
   ATP + Adenosyl cobinamide <=> ADP + H+ + Adenosyl cobinamide phosphate  (cytosol_0)
   Genes: fig|272563.8.peg.3601

7. Adenosyl cobinamide phosphate guanyltransferase, EC 2.7.7.62
   GTP + Adenosyl cobinamide phosphate <=> PPi + H+ + Adenosylcobinamide-GDP  (cytosol_0)
   Genes: fig|272563.8.peg.3601

8. Adenosylcobalamin 5'-phosphate synthase, EC 2.7.8.26
   alpha-Ribazole + Adenosylcobinamide-GDP <=> H+ + GMP + Calomide  (cytosol_0)
   Genes: fig|272563.8.peg.3600

9. rxn04413, EC 2.7.1.156
   GTP + Adenosyl cobinamide <=> GDP + H+ + Adenosyl cobinamide phosphate  (cytosol_0)
   Genes: fig|272563.8.peg.3601

10. adenosylcobyric acid synthase (glutamine-hydrolysing), EC 6.3.5.10
   4 H2O + 4 ATP + 4 L-Glutamine + Adenosyl cobyrinate diamide <=> 4 ADP + 4 Phosphate + 4 L-Glutamate + 4 H+ + Adenosylcobyric acid  (cytosol_0)
   Genes: fig|272563.8.peg.3598

11. L-Glutamate:tRNA(Glu) ligase (AMP-forming), EC 6.1.1.17, 6.1.1.24
   ATP + L-Glutamate + tRNA-Glu => PPi + AMP + H+ + L-Glutamyl-tRNA-Glu  (cytosol_0)
   Genes: fig|272563.8.peg.60

12. adenosylcobyric acid:(R)-1-aminopropan-2-ol ligase (ADP-forming), EC 6.3.1.10
   ATP + 1-Aminopropan-2-ol + Adenosylcobyric acid <=> ADP + Phosphate + H+ + Adenosyl cobinamide  (cytosol_0)
   Genes: fig|272563.8.peg.3596

13. Coproporphyrinogen:oxygen oxidoreductase(decarboxylating), EC 1.3.3.3
   O2 + 2 H+ + CoproporphyrinogenIII <=> 2 H2O + 2 CO2 + ProtoporphyrinogenIX  (cytosol_0)
   Genes: fig|272563.8.peg.2586

14. Nicotinate nucleotide dimethylbenzimidazole phospho D ribosyltransferase, EC 2.4.2.21
   Nicotinate ribonucleotide + Dimethylbenzimidazole <=> H+ + Niacin + alpha-Ribazole 5'-phosphate  (cytosol_0)
   Genes: fig|272563.8.peg.3602

15. alpha-ribazole 5-phosphate phosphatase, EC 3.1.3.73
   H2O + alpha-Ribazole 5'-phosphate => Phosphate + alpha-Ribazole  (cytosol_0)
   Genes: unknown gene

16. Uroporphyrinogen-III carboxy-lyase, EC 4.1.1.37
   CoproporphyrinogenIII + 4 CO2 => UroporphyrinogenIII + 4 H+  (cytosol_0)
   Genes: unknown gene

17. S-Adenosyl-L-methionine:uroporphyrin-III C-methyltransferase, EC 1.3.1.76
   Precorrin 2 + NAD => Sirohydrochlorin + 2 H+ + NADH  (cytosol_0)
   Genes: unknown gene

18. sirohydrochlorin cobalt-lyase, EC 4.99.1.3
   Co2+ + Sirohydrochlorin <=> 2 H+ + Cobalt-precorrin 2  (cytosol_0)
   Genes: fig|272563.8.peg.3585

19. S-Adenosyl-L-methionine:uroporphyrin-III C-methyltransferase, EC 4.99.1.4
   Sirohydrochlorin + Fe2+ => Siroheme + 2 H+  (cytosol_0)
   Genes: unknown gene

20. ATP:cobinamide Cobeta-adenosyltransferase, EC 2.5.1.17
   Cobinamide + ATP + H+ => Adenosyl cobinamide + Triphosphate  (cytosol_0)
   Genes: unknown gene

21. protoheme ferro lyase protoporphyrin forming, EC 4.99.1.1
   2 H+ + Heme => Protoporphyrin + Fe2+  (cytosol_0)
   Genes: unknown gene

22. Protoporphyrinogen-IX:oxygen oxidoreductase, EC 1.3.3.4
   6 H2O + 2 Protoporphyrin => 2 ProtoporphyrinogenIX + 3 O2  (cytosol_0)
   Genes: unknown gene